AGORA2 Escherichia coli O104 H4 str 11 02281: Phenylalanine metabolism
Organism: Escherichia coli O104 H4 str 11 02281
33 reactions and 40 genes.

1. 3-hydroxycinnamate hydroxylase (3HCINNMH), EC 1.14.13.-
   3-hydroxycinnamic acid + H+ + NADH + O2 → 2,3-dihydroxicinnamic acid + H2O + NAD+  (cytosol)
   Genes: BAE61_RS18480

2. 2,3-dihydroxycinnamate 1,2-dioxygenase (DHCINDO), EC 1.13.11.16
   2,3-dihydroxicinnamic acid + O2 → H+ + 2-hydroxy-6-ketononatrienedioate  (cytosol)
   Genes: BAE61_RS18485

3. 2-hydroxy-6-ketononotrienedioate hydrolase (HKNTDH), EC 3.7.1.14
   H2O + 2-hydroxy-6-ketononatrienedioate → Fumarate + H+ + 2-Oxopent-4-enoate  (cytosol)
   Genes: BAE61_RS18490

4. 2-oxopent-4-enoate hydratase (OP4ENH), EC 4.2.1.80
   H2O + 2-Oxopent-4-enoate → 4-Hydroxy-2-oxopentanoate  (cytosol)
   Genes: WP_000160720.1 or BAE61_RS18495

5. 4-hydroxy-2-oxopentanoate aldolase (HOPNTAL), EC 4.1.3.39
   4-Hydroxy-2-oxopentanoate → Acetaldehyde + Pyruvate  (cytosol)
   Genes: (WP_001013499.1 or BAE61_RS18505) or (WP_001013499.1 or BAE61_RS18505)

6. 3-(3-hydroxy-phenyl)propionate hydroxylase (3HPPPNH), EC 1.14.13.-
   3-(3-hydroxy-phenyl)propionate + H+ + NADH + O2 → 3-(2,3-Dihydroxyphenyl)propanoate + H2O + NAD+  (cytosol)
   Genes: BAE61_RS18480

7. 2,3-dihydroxypheylpropionate 1,2-dioxygenase (HPPPNDO), EC 1.13.11.16
   3-(2,3-Dihydroxyphenyl)propanoate + O2 → H+ + 2-Hydroxy-6-oxonona-2,4-diene-1,9-dioate  (cytosol)
   Genes: BAE61_RS18485

8. 2-hydroxy-6-ketonona-2,4-dienedioic acid hydrolase (HKNDDH), EC 3.7.1.-
   H2O + 2-Hydroxy-6-oxonona-2,4-diene-1,9-dioate → H+ + 2-Oxopent-4-enoate + Succinate  (cytosol)
   Genes: BAE61_RS18490

9. Cinnamate dioxygenase (CINNDO), EC 1.14.12.19, 1.14.12.-
   trans-Cinnamate + H+ + NADH + O2 → cis-3-(3-carboxyethenyl)-3,5-cyclohexadiene-1,2-diol + NAD+  (cytosol)
   Genes: BAE61_RS02150 or BAE61_RS02155

10. 2,3-dihydroxycinnamate dehydrogenase (DHCIND), EC 1.3.1.87
   cis-3-(3-carboxyethenyl)-3,5-cyclohexadiene-1,2-diol + NAD+ → 2,3-dihydroxicinnamic acid + H+ + NADH  (cytosol)
   Genes: BAE61_RS02165

11. 3-deoxy-D-arabino-heptulosonate 7-phosphate synthetase (DDPA), EC 4.1.2.15
   D-Erythrose 4-phosphate + H2O + Phosphoenolpyruvate → 2-Dehydro-3-deoxy-D-arabino-heptonate 7-phosphate + phosphate  (cytosol)
   Genes: unknown genes and (BAE61_RS02495 or BAE61_RS20450 or BAE61_RS12380)

12. 3-dehydroquinate synthase (DHQS), EC 4.2.3.4
   2-Dehydro-3-deoxy-D-arabino-heptonate 7-phosphate → 3-Dehydroquinate + phosphate  (cytosol)
   Genes: WP_000439846.1 or BAE61_RS06930

13. 3-dehydroquinate dehydratase, irreversible (DHQTi), EC 4.2.1.10
   3-Dehydroquinate → 3-Dehydroshikimate + H2O  (cytosol)
   Genes: BAE61_RS12315

14. shikimate dehydrogenase (SHK3Dr), EC 1.1.1.25
   3-Dehydroshikimate + H+ + NADPH ⇌ NADP+ + Shikimate  (cytosol)
   Genes: BAE61_RS06450 or BAE61_RS12310 or WP_000727834.1 or WP_000451211.1 or WP_000383460.1

15. shikimate:NAD+ 3-oxidoreductase (SHK3OR)
   NAD+ + Shikimate ⇌ 3-Dehydroshikimate + H+ + NADH  (cytosol)
   Genes: WP_000383460.1

16. shikimate kinase (SHKK), EC 2.7.1.71
   ATP + Shikimate → ADP + H+ + Shikimate 5-phosphate  (cytosol)
   Genes: 1240772.3.1412_1.peg

17. 3-phosphoshikimate 1-carboxyvinyltransferase (PSCVT), EC 2.5.1.19
   Phosphoenolpyruvate + Shikimate 5-phosphate ⇌ 5-O-(1-Carboxyvinyl)-3-phosphoshikimate + phosphate  (cytosol)
   Genes: 1240772.3.4323_6.peg

18. chorismate synthase (CHORS), EC 4.2.3.5
   5-O-(1-Carboxyvinyl)-3-phosphoshikimate → chorismate + phosphate  (cytosol)
   Genes: 1240772.3.5457_9.peg

19. chorismate mutase (CHORM), EC 5.4.99.5
   chorismate → Prephenate  (cytosol)
   Genes: 1240772.3.3829_10.peg or 1240772.3.504_10_13.peg or 1240772.3.505_10_23.peg

20. L-arogenate aminotransferase (LAGAT)
   L-Arogenate + 2-Oxoglutarate ⇌ L-glutamate + Prephenate  (cytosol)
   Genes: BAE61_RS05400 or WP_001297164.1

21. Phenylalanine Transaminase (PHETA1), EC 2.6.1.1, 2.6.1.42, 2.6.1.5, 2.6.1.57, 2.6.1.58, 2.6.1.9
   2-Oxoglutarate + L-phenylalanine ⇌ L-glutamate + keto-phenylpyruvate  (cytosol)
   Genes: 1240772.3.2863_16.peg or 1240772.3.3268_21.peg or 1240772.3.4344_21.peg or 1240772.3.5155_20.peg

22. L-arogenate:2-oxoglutarate aminotransferase (LARGNAT), EC 2.6.1.57
   L-Arogenate + Oxaloacetate ⇌ L-aspartate + Prephenate  (cytosol)
   Genes: 1240772.3.2863_16.peg or 1240772.3.3268_21.peg or 1240772.3.4344_21.peg or 1240772.3.5155_20.peg

23. prephenate dehydratase (PPNDH), EC 4.2.1.51
   H+ + Prephenate → CO2 + H2O + keto-phenylpyruvate  (cytosol)
   Genes: 1240772.3.504_10_13.peg

24. L-quinate:NADP+ 3-oxidoreductase (QUI3OR)
   NADP+ + Quinate ⇌ 3-Dehydroquinate + H+ + NADPH  (cytosol)
   Genes: WP_000383460.1

25. Quinate:NAD+ 5-oxidoreductase (QUI5OR)
   NAD+ + Quinate ⇌ 3-Dehydroquinate + H+ + NADH  (cytosol)
   Genes: WP_000383460.1

26. Melilotate 3-monooxygenase (MELTOX), EC 1.14.13.4
   H+ + Melilotate + NADH + O2 → 3-(2,3-Dihydroxyphenyl)propanoate + H2O + NAD+  (cytosol)
   Genes: BAE61_RS18480

27. L-Phenylalanine Carboxy-Lyase (PHYCBOXL), EC 4.1.1.28, 4.1.1.53
   H+ + L-phenylalanine → CO2 + 2-phenylethanamine  (cytosol)
   Genes: WP_001005579.1 or BAE61_RS13750

28. Phenylpropanoate Dioxygenase (PPPNDO), EC 1.14.12.19
   H+ + NADH + O2 + Phenylpropanoate → cis-3-(3-carboxyethyl)-3,5-cyclohexadiene-1,2-diol + NAD+  (cytosol)
   Genes: BAE61_RS02150 or BAE61_RS02155 or (BAE61_RS02160 and BAE61_RS02170)

29. 2,3-dihydroxyphenylpropionate dehydrogenase (DHPPD), EC 1.3.1.87
   cis-3-(3-carboxyethyl)-3,5-cyclohexadiene-1,2-diol + NAD+ → 3-(2,3-Dihydroxyphenyl)propanoate + H+ + NADH  (cytosol)
   Genes: BAE61_RS02165

30. Phenylacetaldehyde:NAD+ Oxidoreductase Phenylalanine Metabolism Styrene Degradation (r0545), EC 1.2.1.5
   H2O + NAD+ + phenylacetaldehyde → 2 H+ + NADH + phenylacetate  (cytosol)
   Genes: BAE61_RS10515 or WP_000138619.1

31. Phenylacetate Coenzyme A Ligase (PACCOAL), EC 6.2.1.30
   ATP + CoA + phenylacetate → AMP + phenylacetyl-CoA(4-) + Diphosphate  (cytosol)
   Genes: BAE61_RS10580

32. predicted multicomponent oxygenase/reductase subunit for phenylacetic acid degradation (PHACOAO), EC 1.14.13.149
   H2O + O2 + phenylacetyl-CoA(4-) → cis-dihydrodiol derivative of phenylacetyl-CoA  (cytosol)

33. Beta-ketoadipyl-CoA thiolase (KACOAT2), EC 2.3.1.16
   CoA + cis-dihydrodiol derivative of phenylacetyl-CoA + H2O → Acetyl-CoA + 3-hydroxyadipyl-CoA  (cytosol)